Pathway: beta-Alanine metabolism - Geobacillus sp. Y412MC61
KEGG pathway gyc00410
Organism: Geobacillus sp. Y412MC61 (Prokaryotes > Bacteria > Bacilli > Geobacillus)
Genes are placed on KEGG's reference pathway by orthology. The organism may not use every step.
Class: Metabolism > Metabolism of other amino acids

Pyrimidine degradation, uracil => beta-alanine, thymine => 3-aminoisobutanoate (module M00046, complete in this genome):
1. Uracil <=> 5,6-Dihydrouracil. 5,6-Dihydrouracil + NAD+ <=> Uracil + NADH + H+ (R00977, EC 1.3.1.1). Catalysed by dihydropyrimidine dehydrogenase (NAD+) subunit PreT: GYMC61_2212; dihydropyrimidine dehydrogenase (NAD+) subunit PreA: GYMC61_2213.
2. 5,6-Dihydrouracil <=> 3-Ureidopropionate. 5,6-Dihydrouracil + H2O <=> 3-Ureidopropionate (R02269, EC 3.5.2.2). Catalysed by dihydropyrimidinase: GYMC61_2214.
3. 3-Ureidopropionate <=> beta-Alanine. 3-Ureidopropionate + H2O <=> beta-Alanine + CO2 + Ammonia (R00905, EC 3.5.1.6). Catalysed by beta-ureidopropionase: GYMC61_2211; beta-ureidopropionase / N-carbamoyl-L-amino-acid hydrolase: GYMC61_3341.
4. New starting compound: Thymine => (R)-5,6-Dihydrothymine. (R)-5,6-Dihydrothymine + NAD+ <=> Thymine + NADH + H+ (R11026, EC 1.3.1.1). Catalysed by dihydropyrimidine dehydrogenase (NAD+) subunit PreT: GYMC61_2212; dihydropyrimidine dehydrogenase (NAD+) subunit PreA: GYMC61_2213.
5. (R)-5,6-Dihydrothymine => (R)-3-Ureidoisobutyrate. (R)-5,6-Dihydrothymine + H2O <=> (R)-3-Ureidoisobutyrate (R03055, EC 3.5.2.2). Catalysed by dihydropyrimidinase: GYMC61_2214.
6. (R)-3-Ureidoisobutyrate => (R)-3-Amino-2-methylpropanoate. (R)-3-Ureidoisobutyrate + H2O <=> (R)-3-Amino-2-methylpropanoate + CO2 + Ammonia (R04666, EC 3.5.1.6). Catalysed by beta-ureidopropionase: GYMC61_2211; beta-ureidopropionase / N-carbamoyl-L-amino-acid hydrolase: GYMC61_3341.

Further reactions:
* Propanoyl-CoA <=> Propenoyl-CoA. Electron-transferring flavoprotein + Propanoyl-CoA <=> Reduced electron-transferring flavoprotein + Propenoyl-CoA (R04432, EC 1.3.8.1). Catalysed by butyryl-CoA dehydrogenase: GYMC61_3450.
* Propenoyl-CoA <=> 3-Hydroxypropionyl-CoA. 3-Hydroxypropionyl-CoA <=> Propenoyl-CoA + H2O (R03045, EC 4.2.1.17). Catalysed by enoyl-CoA hydratase: GYMC61_2864.
* 3-Oxopropanoate => Acetyl-CoA. 3-Oxopropanoate + CoA + NAD+ <=> Acetyl-CoA + CO2 + NADH + H+ (R00705, EC 1.2.1.18, 1.2.1.27). Catalysed by malonate-semialdehyde dehydrogenase (acetylating) / methylmalonate-semialdehyde dehydrogenase: GYMC61_2217, GYMC61_2801.
* 3-Oxopropanoate => Acetyl-CoA. 3-Oxopropanoate + CoA + NADP+ <=> Acetyl-CoA + CO2 + NADPH + H+ (R00706, EC 1.2.1.18). Catalysed by malonate-semialdehyde dehydrogenase (acetylating) / methylmalonate-semialdehyde dehydrogenase: GYMC61_2217, GYMC61_2801.
* beta-Alanine <=> 3-Oxopropanoate. beta-Alanine + 2-Oxoglutarate <=> 3-Oxopropanoate + L-Glutamate (R00908, EC 2.6.1.19). Catalysed by 4-aminobutyrate aminotransferase: GYMC61_2754; 4-aminobutyrate aminotransferase / (S)-3-amino-2-methylpropionate transaminase / 5-aminovalerate transaminase: GYMC61_2755.
* beta-Alanine => Pantothenate. ATP + (R)-Pantoate + beta-Alanine <=> AMP + Diphosphate + Pantothenate (R02473, EC 6.3.2.1). Catalysed by pantoate--beta-alanine ligase: GYMC61_0502.
* L-Aspartate => beta-Alanine. L-Aspartate <=> beta-Alanine + CO2 (R00489, EC 4.1.1.11). Catalysed by aspartate 1-decarboxylase: GYMC61_0503.
* 3-Aminopropanal => beta-Alanine. 3-Aminopropanal + NAD+ + H2O <=> beta-Alanine + NADH + H+ (R00904, EC 1.2.1.3). Catalysed by aldehyde dehydrogenase (NAD+): GYMC61_1054, GYMC61_2307, GYMC61_2862.
* 4-Aminobutyraldehyde => 4-Aminobutanoate. 4-Aminobutyraldehyde + NAD+ + H2O <=> 4-Aminobutanoate + NADH + H+ (R02549, EC 1.2.1.3). Catalysed by aldehyde dehydrogenase (NAD+): GYMC61_1054, GYMC61_2307, GYMC61_2862.

Modules complete in this genome:
* Pyrimidine degradation, uracil => beta-alanine, thymine => 3-aminoisobutanoate (M00046)
